Arginine and proline metabolism in Klebsiella pneumoniae VAKPC297
Subsystem of AGORA2 Klebsiella pneumoniae VAKPC297, a genome-scale metabolic model of Klebsiella pneumoniae VAKPC297, version 2.01. It holds 48 reactions and 98 genes.
Reactions are grouped by the subsystem they have in other AGORA2 strains.

reaction | equation | compartment | EC | gene rule | PMID
1-Pyrroline-4-hydroxy-2-carboxylate aminohydrolase (decyclizing) | 1-Pyrroline-4-hydroxy-2-carboxylate + H2O + H+ ⇌ 2,5-Dioxopentanoate + Ammonium | cytoplasm | 3.5.4.22 | HK45_RS10940 or WP_004152032.1 | -
trans-4-Hydroxy-L-proline 2-epimerase | trans-4-hydroxy-L-proline ⇌ cis-4-Hydroxy-D-proline | cytoplasm | 5.1.1.8 | WP_002912648.1 | -
5-deoxyadenosine nuclosidase | 5-Deoxyadenosine + H2O → 5-deoxyribose + Adenine | cytoplasm | - | - | -
N-acetylornithine carbamoyltransferase | N(2)-acetyl-L-ornithine + Carbamoyl phosphate → N-Acetyl-L-citrulline + phosphate | cytoplasm | 2.1.3.9 | WP_002895757.1 or WP_002893604.1 or WP_002895753.1 or WP_002916513.1 or WP_002893603.1 or HK45_RS01080 or WP_002913734.1 or HK45_RS18795 | -
Trans-aconitate methyltransferase | trans-Aconitate + S-Adenosyl-L-methionine → E-3-carboxy-2-pentenedioate 6-methyl ester + S-Adenosyl-L-homocysteine | cytoplasm | 2.1.1.144 | HK45_RS00110 or WP_004151628.1 | -
S-Adenosyl-L-methionine:[myelin-basic-protein]-arginine N-omega methyltransferase | S-Adenosyl-L-methionine + [Myeline basic protein] L-arginine ⇌ S-Adenosyl-L-homocysteine + H+ + [Myeline basic protein] N(omega)-methyl-L-arginine | cytoplasm | - | WP_002894756.1 or WP_004151753.1 | -
acetylornithine transaminase | N(2)-acetyl-L-ornithine + 2-Oxoglutarate ⇌ 2-acetamido-5-oxopentanoate + L-glutamate | cytoplasm | 2.6.1.11 | 1284831.3.973_7.peg | -
glutamate 5-kinase | ATP + L-glutamate → ADP + L-Glutamate 5-phosphate | cytoplasm | 2.7.2.11 | 1284831.3.4361.peg | -
Glutamate-5-semialdehyde dehydrogenase, reversible | L-Glutamate 5-phosphate + H+ + NADPH ⇌ L-Glutamate 5-semialdehyde + NADP+ + phosphate | cytoplasm | 1.2.1.41 | 1284831.3.4360.peg | -
ornithine transacetylase | N(2)-acetyl-L-ornithine + L-glutamate ⇌ N-acetyl-L-glutamate(2-) + Ornithine | cytoplasm | 2.3.1.35 | 1284831.3.5380_17.peg or 1284831.3.972_17.peg | -
acetylglutamate kinase | N-acetyl-L-glutamate(2-) + ATP → N-acetyl-L-gamma-glutamyl phosphate(3-) + ADP | cytoplasm | 2.7.2.8 | HK45_RS22245 or WP_002883014.1 or HK45_RS22245 or WP_002883014.1 | -
L-Arginine:glycine amidinotransferase | 4-Aminobutanoate + L-arginine ⇌ 4-Guanidinobutanoate + Ornithine | cytoplasm | - | HK45_RS22275 or WP_002887897.1 or HK45_RS17930 or WP_002913732.1 or HK45_RS01085 | -
4-Guanidinobutanoate amidinohydrolase | 4-Guanidinobutanoate + H2O ⇌ 4-Aminobutanoate + Urea | cytoplasm | - | HK45_RS07995 or HK45_RS20590 or WP_002920241.1 or WP_002894156.1 or HK45_RS05905 | -
urease | H2O + 2 H+ + Urea → CO2 + 2 Ammonium | cytoplasm | 3.5.1.5 | (HK45_RS17145 and HK45_RS17140 and HK45_RS17135) or (HK45_RS17130 and (HK45_RS17150 or WP_002916869.1) and (HK45_RS17125 or WP_004150924.1) and (HK45_RS17120 or WP_002916877.1)) | -
Adenosylmethionine Decarboxylase | S-Adenosyl-L-methionine + H+ → S-Adenosylmethioninamine + CO2 | cytoplasm | 4.1.1.50 | HK45_RS18555 | -
allophanate hydrolase | Allophanate + H2O + 3 H+ → 2 CO2 + 2 Ammonium | cytoplasm | 3.5.1.54 | HK45_RS12490 and HK45_RS12495 | -
amidase | 4-Guanidinobutanamide + H2O → 4-Guanidinobutanoate + Ammonium | cytoplasm | 3.5.1.4 | HK45_RS04910 or HK45_RS08135 | -
amidase | H2O + 2-Phenylacetamide → Ammonium + phenylacetate | cytoplasm | 3.5.1.4 | HK45_RS08135 or HK45_RS04910 | -
amidase | Acetamide + H2O → Acetate + Ammonium | cytoplasm | 3.5.1.4 | HK45_RS08135 or HK45_RS04910 | -
amidase | Acrylamide + H2O → acrylate + Ammonium | cytoplasm | 3.5.1.4 | HK45_RS04910 or HK45_RS08135 | -
arginine decarboxylase | L-arginine + H+ → agmatinium(2+) + CO2 | cytoplasm | 4.1.1.19 | HK45_RS18700 or WP_002916576.1 | -
agmatinase | agmatinium(2+) + H2O → Putrescine + Urea | cytoplasm | 3.5.3.11 | HK45_RS18705 or WP_004151024.1 or WP_002916572.1 | -
Spermidine:putrescine 4-aminobutyltransferase | Putrescine + Spermidine ⇌ trimethylenediaminium + Homospermidine | cytoplasm | - | HK45_RS22320 | -
Putrescine:putrescine 4-aminobutyltransferase (ammonia-forming) | 2 Putrescine ⇌ Homospermidine + Ammonium | cytoplasm | - | HK45_RS22320 | -
Putrescine Transaminase | 2-Oxoglutarate + Putrescine → 4-Aminobutanal + L-glutamate | cytoplasm | 2.6.1.29 | HK45_RS16960 or WP_004174227.1 | -
Arginine racemase | L-arginine ⇌ D-arginine | cytoplasm | - | HK45_RS26660 or HK45_RS21200 | -
Arginine succinyltransferase | L-arginine + Succinyl-CoA → CoA + H+ + N2-Succinyl-L-arginine | cytoplasm | 2.3.1.109 | HK45_RS01960 or WP_002902981.1 or WP_002901491.1 or HK45_RS02745 | -
Succinylarginine dihydrolase | 2 H2O + 2 H+ + N2-Succinyl-L-arginine → CO2 + 2 Ammonium + N2-Succinyl-L-ornithine | cytoplasm | 2.6.1.69 | WP_002903055.1 or HK45_RS21100 or WP_002901534.1 or HK45_RS02755 | -
Succinylornithine transaminase | 2-Oxoglutarate + N2-Succinyl-L-ornithine → L-glutamate + N2-Succinyl-L-glutamate 5-semialdehyde | cytoplasm | 2.6.1.81 | HK45_RS02740 or HK45_RS01965 | -
Succinylglutamic semialdehyde dehydrogenase | H2O + NAD+ + N2-Succinyl-L-glutamate 5-semialdehyde → 2 H+ + NADH + N2-Succinyl-L-glutamate | cytoplasm | 1.2.1.71 | HK45_RS02750 | -
Succinylglutamate desuccinylase | H2O + N2-Succinyl-L-glutamate → L-glutamate + Succinate | cytoplasm | 3.5.1.96 | WP_002903056.1 or HK45_RS02760 or WP_002901538.1 or HK45_RS21095 or WP_002903056.1 or HK45_RS02760 or WP_002901538.1 or HK45_RS21095 | -
Creatinine iminohydrolase | creatinine + H2O + H+ ⇌ N-Methylhydantoin + Ammonium | cytoplasm | - | HK45_RS08865 or WP_002901778.1 | -
L-Erythro-4-Hydroxyglutamate:2-Oxoglutarate Aminotransferase | 2-Oxoglutarate + erythro-4-hydroxy-L-glutamate(1-) → 4-hydroxy-2-oxoglutarate(2-) + L-glutamate | cytoplasm | 2.6.1.1 | HK45_RS02465 or HK45_RS24310 or HK45_RS11305 or HK45_RS23050 or HK45_RS23055 | -
2-dehydro-3-deoxy-phosphogluconate aldolase | 4-hydroxy-2-oxoglutarate(2-) ⇌ glyoxylate + Pyruvate | cytoplasm | 4.1.2.14 | ((HK45_RS09635 or HK45_RS13085) and HK45_RS13085) or HK45_RS13085 or HK45_RS09635 | -
gamma-glutamyl-gamma aminobutyric acid dehydrogenase | gamma-glutamyl-gamma-butyraldehyde + H2O + NADP+ ⇌ gamma-glutamyl-gamma aminobutyric acid + 2 H+ + NADPH | cytoplasm | 1.2.1.- | HK45_RS24035 or HK45_RS19915 or HK45_RS06150 or WP_002905425.1 or WP_002920570.1 or WP_002913227.1 | -
Gamma-glutamyl-gamma aminobutyric acid dehydrogenase, NAD | gamma-glutamyl-gamma-butyraldehyde + H2O + NAD+ ⇌ gamma-glutamyl-gamma aminobutyric acid + 2 H+ + NADH | cytoplasm | 1.2.1.- | HK45_RS24035 or HK45_RS19915 or WP_002920570.1 or WP_002913227.1 or WP_002905425.1 or HK45_RS06150 | -
methylthioadenosine nucleosidase | 5-Methylthioadenosine + H2O → 5-Methylthio-D-ribose + Adenine | cytoplasm | 3.2.2.16 | HK45_RS16525 and HK45_RS16525 | -
5-methylthioribose kinase | 5-Methylthio-D-ribose + ATP → 5-Methylthio-5-deoxy-D-ribose 1-phosphate + ADP + H+ | cytoplasm | 2.7.1.100 | HK45_RS07965 | -
5-Methylthioribose-1-Phosphate Isomerase | 5-Methylthio-5-deoxy-D-ribose 1-phosphate ⇌ 5-Methylthio-5-deoxy-D-ribulose 1-phosphate | cytoplasm | 5.3.1.23 | HK45_RS07970 | -
5-Methylthio-5-Deoxy-D-Ribulose 1-Phosphate Dehydratase | 5-Methylthio-5-deoxy-D-ribulose 1-phosphate → 2,3-diketo-5-methylthio-1-phosphopentane + H2O | cytoplasm | 4.2.1.109 | HK45_RS08010 | -
L-ProlineNADP+ 5-oxidoreductase | NADP+ + L-proline ⇌ 1-Pyrroline-5-carboxylate + 2 H+ + NADPH | cytoplasm | 1.5.1.2 | HK45_RS10745 or WP_002890227.1 | -
L-ProlineNAD+ 5-Oxidoreductase | NAD+ + L-proline → 1-Pyrroline-5-carboxylate + 2 H+ + NADH | cytoplasm | 1.5.1.2, 1.5.99.8 | WP_002890227.1 or HK45_RS10745 | -
Proline Dehydrogenase | FAD + L-proline → 1-Pyrroline-5-carboxylate + FADH2 + H+ | cytoplasm | 1.5.-.-, 1.5.99.8 | HK45_RS23915 | -
Proline dehydrogenase (trans-4-Hydroxy-L-proline) | trans-4-hydroxy-L-proline + FAD ⇌ L-1-Pyrroline-3-hydroxy-5-carboxylate + FADH2 + H+ | cytoplasm | 1.5.99.8 | HK45_RS23915 | -
Glutathionylspermidine amidase | Glutathionylspermidine + H2O → Reduced glutathione + Spermidine | cytoplasm | 3.5.1.78 | HK45_RS17410 or HK45_RS25785 | -
Glutathionylspermidine synthetase | ATP + Reduced glutathione + Spermidine → ADP + Glutathionylspermidine + H+ + phosphate | cytoplasm | 6.3.1.8 | HK45_RS17410 | -
Spermidine acetyltransferase | Acetyl-CoA + Spermidine → N(1)-acetylspermidinium(2+) + CoA + H+ | cytoplasm | 2.3.1.57 | WP_002903719.1 or HK45_RS21880 | -
Spermidine acetyltransferase (N8) | Acetyl-CoA + Spermidine → CoA + H+ + N(8)-acetylspermidinium(2+) | cytoplasm | 2.3.1.57, 2.6.1.29 | HK45_RS21880 or WP_002903719.1 | -